dTDP-4-O-demethyl-beta-L-noviose biosynthesis in an organism or community that the file does not name
Subsystem of ccme_p (ZOROLOLO/Chroococcidiopsis_GEM), a genome-scale metabolic model of an organism or community that the file does not name. It holds 3 reactions and 11 genes.

1. dTTP:alpha-D-glucose-1-phosphate thymidylyltransferase (rxn01675_c0), EC 2.7.7.24
   Glucose-1-phosphate + TTP <-> PPi + dTDPglucose  (cytosol)
   Genes: NZ_CP083761_1_1623 or NZ_CP083761_1_4623 or NZ_CP083761_1_4896 or NZ_CP083761_1_734

2. dTDPglucose 4,6-hydro-lyase (rxn01997_c0), EC 4.2.1.46
   dTDPglucose -> H2O + dTDP-4-oxo-6-deoxy-D-glucose  (cytosol)
   Genes: NZ_CP083761_1_1615 or NZ_CP083761_1_2876 or NZ_CP083761_1_4622

3. dTDP-4-dehydro-6-deoxy-D-glucose 3,5-epimerase (rxn02000_c0), EC 5.1.3.13
   dTDP-4-oxo-6-deoxy-D-glucose <-> dTDP-4-oxo-L-rhamnose  (cytosol)
   Genes: NZ_CP083761_1_1622 or NZ_CP083761_1_4624 or NZ_CP083761_1_4894 or NZ_CP083761_1_735

Genes: NZ_CP083761_1_1623, NZ_CP083761_1_4623, NZ_CP083761_1_4896, NZ_CP083761_1_734, NZ_CP083761_1_1615, NZ_CP083761_1_2876, NZ_CP083761_1_4622, NZ_CP083761_1_1622, NZ_CP083761_1_4624, NZ_CP083761_1_4894, NZ_CP083761_1_735